Path2Models BMID000000141024: Benzoate degradation
Organism: Streptococcus pneumoniae (strain Taiwan19F-14)
4 reactions and 5 genes.
The model assigns no subsystems; reactions are grouped by the KEGG pathway of their KEGG reaction, so a group may be only a fragment of its pathway. Arrows are two-way because the pipeline did not curate directions.

- H(+) + NADH(2-) + acetyl-CoA(4-) <=> CoA + acetaldehyde + NAD(+) in the intracellular. acetaldehyde:NAD+ oxidoreductase (CoA-acetylating) (EC 1.2.1.10), encoded by SPT_2021 or MetaCyc_GI07_1967_MONOMER.
- H2O + crotonoyl-CoA(4-) <=> (S)-3-hydroxybutanoyl-CoA(4-) in the intracellular. (S)-3-Hydroxybutanoyl-CoA hydro-lyase (EC 4.2.1.-, 4.2.1.116, 4.2.1.17, 4.2.1.55), encoded by MetaCyc_GI07_448_MONOMER.
- 3-carboxy-cis,cis-muconate(3-) <=> 2-(carboxylatomethyl)-5-oxo-2,5-dihydrofuran-2-ide-3-carboxylate in the intracellular. 3-carboxy-2,5-dihydro-5-oxofuran-2-acetate lyase (decyclizing) (EC 5.5.1.5), encoded by MetaCyc_GI07_1405_MONOMER.
- (3E)-2-oxohex-3-enedioate <=> (3E)-2-oxohex-3-enedioate in the intracellular. R03966 (EC 5.3.2.-, 5.3.2.6), encoded by SPT_1070.